One subsystem of Path2Models BMID000000142632, a genome-scale metabolic model of Haemophilus influenzae (strain R2846 / 12): 1 reaction and 4 genes.
The model assigns no subsystems; reactions are grouped by the KEGG pathway of their KEGG reaction, so a group may be only a fragment of its pathway. Arrows are two-way because the pipeline did not curate directions.

reaction | equation | compartment | EC | gene rule | PMID
Acetyl-CoA:carbon-dioxide ligase (ADP-forming) | H(+) + malonyl-CoA(5-) + ADP + phosphate <-> acetyl-CoA(4-) + ATP + bicarbonate | intracellular | 6.4.1.2 | R2846_0172 or R2846_0785 or R2846_1338 or R2846_1339 | -

Subsystem: Aflatoxin biosynthesis